Degradation of aromatic compounds - Cyprinodon tularosa (White Sands pupfish)
KEGG pathway ctul01220
Organism: Cyprinodon tularosa (White Sands pupfish) (Eukaryotes > Animals > Fishes > other Teleostei)
Genes are placed on KEGG's reference pathway by orthology. The organism may not use every step.
Class: Pathway map

Microorganisms are known to be capable of degrading diverse chemical substances including man-made chemicals in the environment that are mostly aromatic compounds. This diagram illustrates combination patterns of reaction modules for biodegradation of aromatic compounds, consisting of three main types of ring dihydroxylation modules, followed by meta- or ortho-cleavage modules, together with an optional preprocessing module for converting methyl group to carboxyl group on the aromatic ring.

Reactions:
* epsilon-Caprolactone => 6-Hydroxyhexanoic acid. epsilon-Caprolactone + H2O <=> 6-Hydroxyhexanoic acid (R03751, EC 3.1.1.17). Catalysed by gluconolactonase: rgn (119773790).
* 6-Hydroxyhexanoic acid => Adipate semialdehyde. 6-Hydroxyhexanoic acid + NADP+ <=> Adipate semialdehyde + NADPH + H+ (R05231, EC 1.1.1.2). Catalysed by alcohol dehydrogenase (NADP+): akr1a1a (119786558), akr1a1b (119787595).
* 1-Hydroxymethylnaphthalene => 1-Naphthaldehyde. 1-Hydroxymethylnaphthalene + NAD+ <=> 1-Naphthaldehyde + NADH + H+ (R06917, EC 1.1.1.1). Catalysed by S-(hydroxymethyl)glutathione dehydrogenase / alcohol dehydrogenase: 119772619, 119772632, 119776333, 119776336, 119776337.
* (2-Naphthyl)methanol => 2-Naphthaldehyde. (2-Naphthyl)methanol + NAD+ <=> 2-Naphthaldehyde + NADH + H+ (R06927, EC 1.1.1.1). Catalysed by S-(hydroxymethyl)glutathione dehydrogenase / alcohol dehydrogenase: 119772619, 119772632, 119776333, 119776336, 119776337.
